Pentose and glucuronate interconversions in an organism or community that the file does not name
Subsystem of workspaceWorkingMsiModel25Aug (franciscozorrilla/Chalmers-iGEM2018), a genome-scale metabolic model of an organism or community that the file does not name. It holds 3 reactions.

reaction | equation | compartment | EC | gene rule | PMID
ribulose 5-phosphate 3-epimerase | D-Ribulose 5-phosphate <-> D-Xylulose 5-phosphate | system | 5.1.3.1 | - | -
ATP:D-xylulose 5-phosphotransferase | ATP + D-Xylulose <-> ADP + D-Xylulose 5-phosphate | system | 2.7.1.17 | - | -
D-xylose aldose-ketose-isomerase | D-Xylose <-> D-Xylulose | system | 5.3.1.5 | - | -